One subsystem of AAA028A23_SEED_model (celawson87/reverseEcology), a genome-scale metabolic model of an organism or community that the file does not name: 5 reactions and 4 genes.
The model file names no subsystems; reactions are grouped by the subsystem or pathway that their identifiers have in BiGG, VMH, KEGG or MetaCyc, so a group may be only a fragment of its pathway.

1. Acetyl-CoA:D-glucosamine-1-phosphate N-acetyltransferase, EC 2.3.1.4
   D-Glucosamine1-phosphate + Acetyl-CoA → H+ + N-Acetyl-D-glucosamine1-phosphate + CoA  (cytosol_0)
   Genes: kb|g.261713.CDS.271 and kb|g.261713.CDS.271

2. UTP:N-acetyl-alpha-D-glucosamine-1-phosphate uridylyltransferase, EC 2.7.7.23
   N-Acetyl-D-glucosamine1-phosphate + UTP ⇌ PPi + UDP-N-acetylglucosamine  (cytosol_0)
   Genes: kb|g.261713.CDS.271 and kb|g.261713.CDS.271

3. Phosphoenolpyruvate:UDP-N-acetyl-D-glucosamine, EC 2.5.1.7
   Phosphoenolpyruvate + UDP-N-acetylglucosamine ⇌ UDP-N-acetylglucosamine enolpyruvate + H+ + Phosphate  (cytosol_0)
   Genes: kb|g.261713.CDS.338

4. UDP-N-acetylmuramate:NADP+ oxidoreductase, EC 1.1.1.158
   UDP-MurNAc + NADP ⇌ UDP-N-acetylglucosamine enolpyruvate + H+ + NADPH  (cytosol_0)
   Genes: kb|g.261713.CDS.436

5. D-Glucosamine 1-phosphate 1,6-phosphomutase, EC 5.4.2.2
   D-Glucosamine1-phosphate ⇌ D-Glucosamine phosphate  (cytosol_0)
   Genes: kb|g.261713.CDS.205

Subsystem: Amino sugar and nucleotide sugar metabolism